Valine, leucine and isoleucine biosynthesis - Buchnera aphidicola BCc
KEGG pathway bcc00290
Organism: Buchnera aphidicola BCc (Prokaryotes > Bacteria > Enterobacteria > Buchnera)
The steps and any description are KEGG's general ones. This genome's genes are matched to them by orthology.
Class: Metabolism > Amino acid metabolism

[Valine/isoleucine biosynthesis, pyruvate => valine / 2-oxobutanoate => isoleucine (module M00019, partly present)]
1) Pyruvate => (S)-2-Acetolactate. (S)-2-Acetolactate + CO2 <=> 2 Pyruvate (R00226, EC 2.2.1.6). Catalysed by acetolactate synthase I/II/III large subunit: ilvI (BCc_139); acetolactate synthase I/III small subunit: ilvH (BCc_138).
2) (S)-2-Acetolactate <=> 3-Hydroxy-3-methyl-2-oxobutanoic acid (R05071, EC 1.1.1.86). Catalysed by ketol-acid reductoisomerase: ilvC (BCc_388).
3) 3-Hydroxy-3-methyl-2-oxobutanoic acid <=> (R)-2,3-Dihydroxy-3-methylbutanoate. (R)-2,3-Dihydroxy-3-methylbutanoate + NADP+ <=> 3-Hydroxy-3-methyl-2-oxobutanoic acid + NADPH + H+ (R04440, EC 1.1.1.86). Catalysed by ketol-acid reductoisomerase: ilvC.
* Alternative to steps 2-3: (S)-2-Acetolactate => (R)-2,3-Dihydroxy-3-methylbutanoate. (R)-2,3-Dihydroxy-3-methylbutanoate + NADP+ <=> (S)-2-Acetolactate + NADPH + H+ (R04439, EC 1.1.1.86). Catalysed by ketol-acid reductoisomerase: ilvC.
4) (R)-2,3-Dihydroxy-3-methylbutanoate => 3-Methyl-2-oxobutanoic acid. (R)-2,3-Dihydroxy-3-methylbutanoate <=> 3-Methyl-2-oxobutanoic acid + H2O (R04441, EC 4.2.1.9). Catalysed by dihydroxy-acid dehydratase: ilvD (BCc_389).
5) 3-Methyl-2-oxobutanoic acid => L-Valine. Reaction R01214. No gene is listed for this step.
6) New starting compound: 2-Oxobutanoate => (S)-2-Aceto-2-hydroxybutanoate. Pyruvate + 2-Oxobutanoate <=> (S)-2-Aceto-2-hydroxybutanoate + CO2 (R08648, EC 2.2.1.6). Catalysed by acetolactate synthase I/II/III large subunit: ilvI; acetolactate synthase I/III small subunit: ilvH.
7) (S)-2-Aceto-2-hydroxybutanoate <=> (R)-3-Hydroxy-3-methyl-2-oxopentanoate (R05069, EC 1.1.1.86). Catalysed by ketol-acid reductoisomerase: ilvC.
8) (R)-3-Hydroxy-3-methyl-2-oxopentanoate <=> (R)-2,3-Dihydroxy-3-methylpentanoate. (R)-2,3-Dihydroxy-3-methylpentanoate + NADP+ <=> (R)-3-Hydroxy-3-methyl-2-oxopentanoate + NADPH + H+ (R05068, EC 1.1.1.86). Catalysed by ketol-acid reductoisomerase: ilvC.
9) (R)-2,3-Dihydroxy-3-methylpentanoate => (S)-3-Methyl-2-oxopentanoic acid. (R)-2,3-Dihydroxy-3-methylpentanoate <=> (S)-3-Methyl-2-oxopentanoic acid + H2O (R05070, EC 4.2.1.9). Catalysed by dihydroxy-acid dehydratase: ilvD.
10) (S)-3-Methyl-2-oxopentanoic acid => L-Isoleucine. Reaction R02199. No gene is listed for this step.

[Leucine biosynthesis, 2-oxoisovalerate => 2-oxoisocaproate (module M00432, partly present)]
1) 3-Methyl-2-oxobutanoic acid + Acetyl-CoA => alpha-Isopropylmalate. alpha-Isopropylmalate + CoA <=> Acetyl-CoA + 3-Methyl-2-oxobutanoic acid + H2O (R01213, EC 2.3.3.13). Catalysed by 2-isopropylmalate synthase: leuA.
2) alpha-Isopropylmalate <=> (2R,3S)-3-Isopropylmalate. alpha-Isopropylmalate <=> 2-Isopropylmaleate + H2O (R03968, EC 4.2.1.33). Catalysed by 3-isopropylmalate/(R)-2-methylmalate dehydratase large subunit: leuC; 3-isopropylmalate/(R)-2-methylmalate dehydratase small subunit: leuD. Then: (2R,3S)-3-Isopropylmalate <=> 2-Isopropylmaleate + H2O (R04001, EC 4.2.1.33). Catalysed by 3-isopropylmalate/(R)-2-methylmalate dehydratase large subunit: leuC; 3-isopropylmalate/(R)-2-methylmalate dehydratase small subunit: leuD.
3) (2R,3S)-3-Isopropylmalate => 4-Methyl-2-oxopentanoate. Reaction R04426 then R01652. No gene is listed for this step.

[Further reactions]
* (R)-2-Methylmalate => 2-Methylmaleate. (R)-2-Methylmalate <=> 2-Methylmaleate + H2O (R03896, EC 4.2.1.35). Catalysed by 3-isopropylmalate/(R)-2-methylmalate dehydratase large subunit: leuC; 3-isopropylmalate/(R)-2-methylmalate dehydratase small subunit: leuD.
* 2-Methylmaleate => D-erythro-3-Methylmalate. 2-Methylmaleate + H2O <=> D-erythro-3-Methylmalate (R03898, EC 4.2.1.35). Catalysed by 3-isopropylmalate/(R)-2-methylmalate dehydratase large subunit: leuC; 3-isopropylmalate/(R)-2-methylmalate dehydratase small subunit: leuD.
